Pseudomonas putida KT2440 merged with RP_model_1_4 (brsynth/rptools): genome-scale metabolic model of Pseudomonas putida KT2440 (continued)
- metacyc:fatty acid salvage: 3, 4
- metacyc:putrescine biosynthesis IV: 3, 3
- seed:Polyamine Metabolism/Spermidine to Spermine: 3, 3
- kegg:Styrene degradation: 3, 3
- metacyc:all-trans-farnesol biosynthesis: 3, 2
- metacyc:bisabolene biosynthesis (engineered): 3, 2
- metacyc:trans, trans-farnesyl diphosphate biosynthesis: 3, 2
- seed:Phosphate metabolism: 3, 3
- seed:Phosphate metabolism/Pyrophosphate to Orthophosphate: 3, 3
- metacyc:photorespiration: 3, 5
- seed:Allantoin Utilization: 3, 3
- seed:Allantoin Utilization/Allantoin to Glyoxylate: 3, 3
- seed:Allantoin Utilization/Glyoxylate to Glycerate3P: 3, 3
- metacyc:UDP-N-acetyl-D-glucosamine biosynthesis I: 3, 2
- metacyc:anhydromuropeptides recycling: 3, 2
- metacyc:C4 photosynthetic carbon assimilation cycle, PEPCK type: 3, 1
- metacyc:L-proline biosynthesis II (from arginine): 3, 3
- metacyc:adenosylcobalamin biosynthesis from cobyrinate a,c-diamide I: 3, 4
- metacyc:adenosylcobalamin salvage from cobinamide I: 3, 2
- metacyc:adenosylcobalamin salvage from cobinamide II: 3, 4
- metacyc:pyruvate fermentation to isobutanol (engineered): 3, 4
- seed:Glycolate, glyoxylate interconversions: 3, 4
- seed:Glycolate, glyoxylate interconversions/Glycoaldehyde to Glyoxylate: 3, 4
- seed:Glycolate, glyoxylate interconversions/Phosphoglycolate to Glyoxylate: 3, 4
- metacyc:NAD biosynthesis from 2-amino-3-carboxymuconate semialdehyde: 3, 3
- metacyc:nicotine biosynthesis: 3, 3
- metacyc:superpathway of nicotine biosynthesis: 3, 3
- metacyc:sulfate reduction III (assimilatory): 3, 5
- seed:Inorganic Sulfur Assimilation: 3, 5
- seed:Inorganic Sulfur Assimilation/Sulfate to Sulfide: 3, 5
- metacyc:L-tyrosine biosynthesis I: 3, 4
- seed:Phenylalanine and Tyrosine Branches from Chorismate: 3, 4
- seed:Phenylalanine and Tyrosine Branches from Chorismate/Chorismate to Phenylalanine: 3, 4
- seed:Phenylalanine and Tyrosine Branches from Chorismate/Chorismate to Tyrosine: 3, 4
- metacyc:urea cycle: 3, 4
- kegg:Dioxin degradation: 3, 3
- kegg:Starch and sucrose metabolism: 3, 3
- metacyc:sucrose biosynthesis II: 3, 3
- metacyc:p-xylene degradation to p-toluate: 3, 4
- metacyc:Spodoptera littoralis pheromone biosynthesis: 3, 4
- metacyc:itaconate biosynthesis: 3, 4
- seed:Purine Utilization: 3, 3
- seed:Purine Utilization/Guanine to Allantoin: 3, 3
- seed:Purine Utilization/Hypoxanthine to Allantoin: 3, 3
- metacyc:4-amino-2-methyl-5-diphosphomethylpyrimidine biosynthesis (yeast): 3, 3
- metacyc:L-Ndelta-acetylornithine biosynthesis: 3, 2
- metacyc:L-proline biosynthesis I: 3, 2
- metacyc:L-proline biosynthesis III: 3, 2
- metacyc:5-aminoimidazole ribonucleotide biosynthesis II: 3, 3
- metacyc:superpathway of 5-aminoimidazole ribonucleotide biosynthesis: 3, 3
- metacyc:L-lysine degradation IV: 3, 3
- metacyc:uracil degradation I (reductive): 3, 2
- seed:Pyrimidine utilization: 3, 2
- seed:Pyrimidine utilization/Thymine to Aminoisobutanoate: 3, 2
- seed:Pyrimidine utilization/Uracil to beta Alanine: 3, 2
- metacyc:L-serine biosynthesis: 3, 3
- seed:Serine Biosynthesis: 3, 3
- seed:Serine Biosynthesis/Glycerate3P to Serine: 3, 3
- seed:Serine Biosynthesis/Glycine to Serine: 3, 3
- metacyc:hydroxymethylpyrimidine salvage: 2, 1
- metacyc:thiamine formation from pyrithiamine and oxythiamine (yeast): 2, 1
- metacyc:thiamine salvage IV (yeast): 2, 1
- metacyc:TRYPSYN-RXN: 2, 2
- metacyc:L-alanine biosynthesis I: 2, 2
- metacyc:salicin biosynthesis: 2, 2
- metacyc:salicortin biosynthesis: 2, 2
- metacyc:L-citrulline degradation: 2, 3
- metacyc:GLUTAMATESYN-RXN: 2, 2
- metacyc:L-threonine degradation IV: 2, 2
- seed:Threonine degradation: 2, 3
- seed:Threonine degradation/Threonine to Glycine and Acetaldehyde: 2, 3
- seed:Threonine degradation/Threonine to Methylglyoxal: 2, 3
- kegg:Monobactam biosynthesis: 2, 3
- metacyc:L-homoserine biosynthesis: 2, 2
- metacyc:grixazone biosynthesis: 2, 2
- metacyc:spermidine biosynthesis II: 2, 2
- kegg:D-Alanine metabolism: 2, 3
- kegg:Pentose and glucuronate interconversions: 2, 2
- metacyc:L-threonine degradation V: 2, 2
- metacyc:NAD/NADP-NADH/NADPH cytosolic interconversion (yeast): 2, 2
- metacyc:formaldehyde oxidation I: 2, 2
- metacyc:superpathway of glycolysis and Entner-Doudoroff: 2, 2
- metacyc:L-alanine degradation II (to D-lactate): 2, 1
- metacyc:adenosine deoxyribonucleotides de novo biosynthesis: 2, 3
- metacyc:adenosine deoxyribonucleotides de novo biosynthesis II: 2, 3
- metacyc:S-adenosyl-L-methionine cycle II: 2, 2
- metacyc:PRPP biosynthesis II: 2, 1
- metacyc:L-isoleucine biosynthesis V: 2, 5
- metacyc:L-aspartate degradation II: 2, 2
- metacyc:pyruvate fermentation to propanoate I: 2, 4
- metacyc:superpathway of glyoxylate cycle and fatty acid degradation: 2, 4
- metacyc:nicotinate degradation II: 2, 0
- metacyc:nitrate reduction V (assimilatory): 2, 2
- metacyc:nitrate reduction VI (assimilatory): 2, 2
- seed:Ammonia assimilation: 2, 3
- seed:Ammonia assimilation/Ammonia to Glutamine: 2, 3
- metacyc:Entner-Doudoroff pathway I: 2, 2
- metacyc:3-dehydroquinate biosynthesis I: 2, 3
- metacyc:coumarins biosynthesis (engineered): 2, 1
- metacyc:suberin monomers biosynthesis: 2, 1
- kegg:Cyanoamino acid metabolism: 2, 3
- metacyc:type IV lipoteichoic acid biosynthesis (S. pneumoniae): 2, 0
- metacyc:guanine and guanosine salvage II: 2, 2
- metacyc:CMP phosphorylation: 2, 2
- metacyc:vanillin and vanillate degradation II: 2, 3
- metacyc:L-asparagine degradation III (mammalian): 2, 2
- metacyc:acetate formation from acetyl-CoA I: 2, 1
- metacyc:methanogenesis from acetate: 2, 1
- metacyc:pyruvate fermentation to acetate IV: 2, 1
- metacyc:L-arginine degradation XII: 2, 2
- metacyc:NAD/NADH phosphorylation and dephosphorylation: 2, 2
- metacyc:tunicamycin biosynthesis: 2, 2
- metacyc:2-nitrotoluene degradation: 2, 2
- metacyc:toluene degradation to 2-oxopent-4-enoate (via toluene-cis-diol): 2, 2
- metacyc:toluene degradation to 2-oxopent-4-enoate I (via o-cresol): 2, 2
- kegg:Glycerophospholipid metabolism: 2, 2
- metacyc:phenylacetate degradation I (aerobic): 2, 3
- metacyc:acetoacetate degradation (to acetyl CoA): 2, 3
- metacyc:acetyl-CoA fermentation to butanoate II: 2, 3
- metacyc:ethylmalonyl-CoA pathway: 2, 3
- metacyc:isopropanol biosynthesis (engineered): 2, 3
- metacyc:polyhydroxybutanoate biosynthesis: 2, 3
- metacyc:pyruvate fermentation to acetone: 2, 3
- metacyc:3,8-divinyl-chlorophyllide a biosynthesis I (aerobic, light-dependent): 2, 2
- metacyc:3,8-divinyl-chlorophyllide a biosynthesis II (anaerobic): 2, 2
- metacyc:3,8-divinyl-chlorophyllide a biosynthesis III (aerobic, light independent): 2, 2
- metacyc:benzoate degradation I (aerobic): 2, 8
- seed:Benzoate degradation: 2, 8
- seed:Benzoate degradation/Benzoate to Catechol: 2, 8
- seed:Benzoate degradation/Benzoate to Hydroxybenzoate: 2, 8
- metacyc:L-arginine degradation III (arginine decarboxylase/agmatinase pathway): 2, 2
- metacyc:putrescine biosynthesis I: 2, 2
- metacyc:mono-trans, poly-cis decaprenyl phosphate biosynthesis: 2, 2
- metacyc:stellatic acid biosynthesis: 2, 1
- seed:D-galactarate, D-glucarate and D-glycerate catabolism: 2, 2
- seed:D-galactarate, D-glucarate and D-glycerate catabolism/Galactarate to Dioxopentanoate: 2, 2
- seed:D-galactarate, D-glucarate and D-glycerate catabolism/Galactarate to Pyruvate and Glycerate3P: 2, 2
- seed:D-galactarate, D-glucarate and D-glycerate catabolism/Glucarate to Dioxopentanoate: 2, 2
- seed:D-galactarate, D-glucarate and D-glycerate catabolism/Glucarate to Pyruvate and Glycerate3P: 2, 2
- metacyc:4-hydroxymandelate degradation: 2, 2
- metacyc:glutathione-peroxide redox reactions: 2, 4
- metacyc:adenine and adenosine salvage III: 2, 2
- metacyc:adenine salvage: 2, 2
- metacyc:L-glutamate degradation II: 2, 2
- metacyc:L-lysine degradation III: 2, 2
- metacyc:glycine betaine biosynthesis II (Gram-positive bacteria): 2, 2
- kegg:Novobiocin biosynthesis: 2, 3
- metacyc:L-cysteine biosynthesis I: 2, 3
- metacyc:L-citrulline-nitric oxide cycle: 2, 2
- metacyc:ethanol degradation I: 2, 2
- metacyc:pyruvate fermentation to ethanol I: 2, 2
- metacyc:pyruvate fermentation to ethanol III: 2, 2
- metacyc:RXN-13158: 2, 1
- kegg:Streptomycin biosynthesis: 2, 2
- metacyc:GDP-glucose biosynthesis: 2, 2
- metacyc:UDP-N-acetyl-D-galactosamine biosynthesis II: 2, 2
- metacyc:glucose and glucose-1-phosphate degradation: 2, 2
- metacyc:glycogen degradation I: 2, 2
- metacyc:trehalose degradation V: 2, 2
- metacyc:hypotaurine degradation: 2, 6
- seed:Proline, 4-hydroxyproline uptake and utilization: 2, 1
- seed:Proline, 4-hydroxyproline uptake and utilization/Proline to Glutamate: 2, 1
- metacyc:flavin biosynthesis IV (mammalian): 2, 1
- metacyc:4-hydroxybenzoate biosynthesis I (eukaryotes): 2, 3
- metacyc:fatty acid biosynthesis initiation III: 2, 1
- metacyc:4-aminobutanoate degradation II: 2, 3
- metacyc:nicotine degradation I (pyridine pathway): 2, 3
- metacyc:fatty acid biosynthesis initiation II: 2, 1
- metacyc:superpathway of fatty acid biosynthesis initiation (E. coli): 2, 1
- metacyc:UDP-glucose biosynthesis: 2, 2
- metacyc:sucrose degradation II (sucrose synthase): 2, 2
- metacyc:3-oxoadipate degradation: 2, 4
- metacyc:GABA shunt: 2, 3
- metacyc:L-glutamate degradation IV: 2, 3
- metacyc:L-ornithine biosynthesis II: 2, 2
- metacyc:quinate degradation I: 2, 4
- metacyc:quinate degradation II: 2, 4
- metacyc:catechol degradation to 2-oxopent-4-enoate I: 2, 2
- metacyc:catechol degradation to 2-oxopent-4-enoate II: 2, 2
- metacyc:L-homocysteine biosynthesis: 2, 3
- metacyc:catechol degradation to beta-ketoadipate: 2, 3
- metacyc:protocatechuate degradation II (ortho-cleavage pathway): 2, 3
- seed:Pyruvate Alanine Serine Interconversions/Pyruvate to L Alanine: 2, 5
- metacyc:sucrose biosynthesis I (from photosynthesis): 2, 2
- seed:Choline and Betaine Uptake and Betaine Biosynthesis: 2, 2
- seed:Choline and Betaine Uptake and Betaine Biosynthesis/Choline to Betaine: 2, 2
- metacyc:guanosine deoxyribonucleotides de novo biosynthesis I: 2, 3
- metacyc:guanosine deoxyribonucleotides de novo biosynthesis II: 2, 3
- metacyc:pyruvate fermentation to acetate V: 2, 6
- metacyc:siroheme biosynthesis: 2, 1
- metacyc:glycolate and glyoxylate degradation I: 2, 2
- metacyc:glutathione biosynthesis: 2, 2
- metacyc:L-methionine biosynthesis I: 2, 3
- metacyc:L-methionine biosynthesis II: 2, 2
- metacyc:NAD salvage pathway II: 2, 2
- metacyc:5-aminoimidazole ribonucleotide biosynthesis I: 2, 2
- metacyc:Entner-Doudoroff pathway II (non-phosphorylative): 2, 3
- metacyc:RXN-13163: 2, 2
- metacyc:glycine betaine degradation I: 2, 4
- metacyc:L-threonine biosynthesis: 2, 2
- metacyc:reactive oxygen species degradation: 2, 6
- metacyc:L-phenylalanine biosynthesis III (cytosolic, plants): 1, 1
- metacyc:plastoquinol-9 biosynthesis I: 1, 1
- metacyc:vitamin E biosynthesis (tocopherols): 1, 1
- kegg:Benzoxazinoid biosynthesis: 1, 1
- metacyc:DIBOA-glucoside biosynthesis: 1, 1
- metacyc:L-valine degradation II: 1, 1
- kegg:Biosynthesis of unsaturated fatty acids: 1, 2
- metacyc:pyoverdine I biosynthesis: 1, 2
- metacyc:rhizobactin 1021 biosynthesis: 1, 2
- kegg:Aflatoxin biosynthesis: 1, 4
- metacyc:3-hydroxypropanoate cycle: 1, 4
- metacyc:candicidin biosynthesis: 1, 4
- metacyc:glyoxylate assimilation: 1, 4
- metacyc:jadomycin biosynthesis: 1, 4
- metacyc:glucose degradation (oxidative): 1, 1
- metacyc:thiazole biosynthesis I (facultative anaerobic bacteria): 1, 1
- metacyc:thiazole biosynthesis II (aerobic bacteria): 1, 1
- metacyc:allantoin degradation IV (anaerobic): 1, 1
- metacyc:ASNSYNB-RXN: 1, 1
- metacyc:CARBPSYN-RXN: 1, 1
- metacyc:CTPSYN-RXN: 1, 1
- metacyc:GLUTAMATE-SYNTHASE-FERREDOXIN-RXN: 1, 1
- metacyc:GLUTAMIDOTRANS-RXN: 1, 1
- metacyc:GMP-SYN-GLUT-RXN: 1, 1
- metacyc:L-glutamine degradation I: 1, 1
- metacyc:RXN-11322: 1, 1
- metacyc:L-phenylalanine degradation I (aerobic): 1, 1
- seed:Pterin biosynthesis: 1, 1
- seed:Pterin biosynthesis/Dihydrobiopterin to Tetrahydrobiopterin: 1, 1
- seed:Pterin biosynthesis/GTP to Tetrahydrobiopterin: 1, 1
- metacyc:glycine biosynthesis IV: 1, 1
- metacyc:benzoate biosynthesis II (CoA-independent, non-beta-oxidative): 1, 1
- metacyc:benzoate biosynthesis III (CoA-dependent, non-beta-oxidative): 1, 1
- metacyc:mandelate degradation I: 1, 1
- metacyc:L-alanine degradation I: 1, 1
- metacyc:RXN-17801: 1, 0
- metacyc:RXN0-5268: 1, 0
- metacyc:TRANS-RXN-240: 1, 0
- metacyc:formaldehyde assimilation II (RuMP Cycle): 1, 1
- metacyc:pentose phosphate pathway (non-oxidative branch): 1, 1
- metacyc:pentose phosphate pathway (partial): 1, 1
- metacyc:2-oxobutanoate degradation I: 1, 0
- metacyc:vancomycin resistance I: 1, 1
- metacyc:2'-deoxymugineic acid phytosiderophore biosynthesis: 1, 1
- metacyc:L-methionine degradation I (to L-homocysteine): 1, 1
- metacyc:S-adenosyl-L-methionine biosynthesis: 1, 1
- metacyc:ethylene biosynthesis I (plants): 1, 1
- metacyc:L-glutamine biosynthesis I: 1, 1
- metacyc:ammonia assimilation cycle I: 1, 1
- metacyc:ammonia assimilation cycle II: 1, 1
- metacyc:nitrate reduction II (assimilatory): 1, 1
- seed:Methionine Salvage: 1, 2
- seed:Methionine Salvage/Methylthioadenosine to Methionine: 1, 2
- metacyc:beta-alanine biosynthesis II: 1, 1
- metacyc:caffeoylglucarate biosynthesis: 1, 1
- seed:Threonine anaerobic catabolism gene cluster: 1, 2
- seed:Threonine anaerobic catabolism gene cluster/Threonine to Propanoate: 1, 2
- seed:Threonine anaerobic catabolism gene cluster/Threonine to PropanoylCoA: 1, 2
- metacyc:drosopterin and aurodrosopterin biosynthesis: 1, 2
- metacyc:preQ0 biosynthesis: 1, 2
- metacyc:tetrahydrobiopterin biosynthesis I: 1, 2
- metacyc:tetrahydrobiopterin biosynthesis II: 1, 2
- metacyc:tetrahydrobiopterin biosynthesis III: 1, 2
- metacyc:tetrahydromonapterin biosynthesis: 1, 2
- metacyc:acetate conversion to acetyl-CoA: 1, 2
- metacyc:cis-genanyl-CoA degradation: 1, 2
- metacyc:guanine and guanosine salvage: 1, 1
- metacyc:L-leucine degradation III: 1, 1
- metacyc:leucine degradation IV: 1, 1
- metacyc:3.5.5.4-RXN: 1, 1
- metacyc:L-asparagine degradation I: 1, 1
- metacyc:superpathway of L-aspartate and L-asparagine biosynthesis: 1, 1
- metacyc:dimethyl sulfide degradation II (oxidation): 1, 1
- metacyc:L-arginine degradation X (arginine monooxygenase pathway): 1, 1
- metacyc:NAD phosphorylation and dephosphorylation: 1, 1
- metacyc:NAD phosphorylation and transhydrogenation: 1, 1
- metacyc:NAD/NADP-NADH/NADPH mitochondrial interconversion (yeast): 1, 1
- metacyc:toluene degradation to 2-oxopent-4-enoate (via 4-methylcatechol): 1, 1
- metacyc:L-phenylalanine degradation IV (mammalian, via side chain): 1, 1
- metacyc:penicillin G and penicillin V biosynthesis: 1, 1
- metacyc:phenylacetate degradation II (anaerobic): 1, 1
- metacyc:vanillin and vanillate degradation I: 1, 1
- metacyc:heme biosynthesis IV (Gram-positive bacteria): 1, 1
- metacyc:L-lysine biosynthesis IV: 1, 0
- metacyc:L-lysine biosynthesis V: 1, 0
- metacyc:L-lysine degradation XI (mammalian): 1, 0
- seed:Lysine biosynthesis AAA pathway 2: 1, 0
- seed:Lysine biosynthesis AAA pathway 2/AcetylCoA to Lysine: 1, 0
- metacyc:UTP and CTP dephosphorylation II: 1, 1
- metacyc:purine deoxyribonucleosides degradation I: 1, 1
- metacyc:purine deoxyribonucleosides degradation II: 1, 1
- metacyc:pyrimidine nucleobases salvage II: 1, 1
- metacyc:pyrimidine ribonucleosides salvage III: 1, 1
- metacyc:methyl phomopsenoate biosynthesis: 1, 1
- metacyc:4-chlorobenzoate degradation: 1, 1
- metacyc:4-methylphenol degradation to protocatechuate: 1, 1
- metacyc:bisphenol A degradation: 1, 1
- metacyc:glutathione-glutaredoxin redox reactions: 1, 1
- metacyc:tetrahydrofolate biosynthesis: 1, 1
- metacyc:pyrimidine deoxyribonucleotides dephosphorylation: 1, 1
- metacyc:taurine degradation IV: 1, 1
- metacyc:L-aspartate biosynthesis: 1, 1
- metacyc:L-aspartate degradation I: 1, 1
- metacyc:L-arginine degradation V (arginine deiminase pathway): 1, 1
- metacyc:L-arabinose degradation IV: 1, 1
- metacyc:glycolate and glyoxylate degradation II: 1, 1
- metacyc:xylose degradation IV: 1, 1
- metacyc:C4 photosynthetic carbon assimilation cycle, NADP-ME type: 1, 0
- metacyc:CO2 fixation into oxaloacetate (anaplerotic): 1, 0
- metacyc:cyanate degradation: 1, 0
- seed:Cyanate hydrolysis: 1, 0
- seed:Cyanate hydrolysis/Cyanate to Ammonia: 1, 0
- metacyc:sulfate reduction I (assimilatory): 1, 2
- metacyc:3-dimethylallyl-4-hydroxybenzoate biosynthesis: 1, 1
- metacyc:D-cycloserine biosynthesis: 1, 1
- metacyc:seleno-amino acid biosynthesis: 1, 1
- metacyc:2'-deoxy-alpha-D-ribose 1-phosphate degradation: 1, 1
- metacyc:2-aminoethylphosphonate degradation I: 1, 1
- metacyc:2-oxopentenoate degradation: 1, 1
- metacyc:triethylamine degradation: 1, 1
- kegg:Neomycin, kanamycin and gentamicin biosynthesis: 1, 1
- metacyc:1,3-propanediol biosynthesis (engineered): 1, 1
- metacyc:sucrose degradation III (sucrose invertase): 1, 1
- metacyc:trehalose degradation I (low osmolarity): 1, 1
- metacyc:trehalose degradation II (trehalase): 1, 1
- metacyc:trehalose degradation IV: 1, 1
- seed:Proline, 4-hydroxyproline uptake and utilization/Dioxopentanoate to Oxoglutarate: 1, 1
- seed:Proline, 4-hydroxyproline uptake and utilization/Hydroxyproline to Dioxopentanoate: 1, 1
- seed:Proline, 4-hydroxyproline uptake and utilization/Proline to Aminopentanoate: 1, 1
- seed:Proline, 4-hydroxyproline uptake and utilization/Proline to Hydroxyproline: 1, 1
- metacyc:1.2.1.31-RXN: 1, 0
- metacyc:ALLYSINE-DEHYDROG-RXN: 1, 0
- metacyc:L-lysine degradation IX: 1, 0
- metacyc:L-lysine degradation VI: 1, 0
- metacyc:L-lysine degradation VIII: 1, 0
- metacyc:LYSINE-6-DEHYDROGENASE-RXN: 1, 0
- metacyc:5,6-dimethylbenzimidazole biosynthesis I (aerobic): 1, 1
- metacyc:4-aminobenzoate biosynthesis: 1, 1
- metacyc:peptidoglycan biosynthesis I (meso-diaminopimelate containing): 1, 1
- metacyc:3,6-anhydro-alpha-L-galactopyranose degradation: 1, 1
- metacyc:4-deoxy-L-threo-hex-4-enopyranuronate degradation: 1, 1
- metacyc:D-fructuronate degradation: 1, 1
- metacyc:D-galacturonate degradation I: 1, 1
- metacyc:D-glucosaminate degradation: 1, 1
- seed:D-Galacturonate Utilization: 1, 1
- seed:D-Galacturonate Utilization/Galacturonate to Glyceraldehyde3P: 1, 1
- seed:D-Galacturonate Utilization/Glucuronate to Glyceraldehyde3P: 1, 1
- metacyc:4-coumarate degradation (anaerobic): 1, 1
- metacyc:4-hydroxybenzoate biosynthesis V: 1, 1
- metacyc:6-gingerol analog biosynthesis (engineered): 1, 1
- metacyc:flavonoid biosynthesis: 1, 1
- metacyc:naringenin biosynthesis (engineered): 1, 1
- metacyc:phaselate biosynthesis: 1, 1
- metacyc:phenylpropanoid biosynthesis: 1, 1
- metacyc:umbelliferone biosynthesis: 1, 1
- metacyc:xanthohumol biosynthesis: 1, 1
- metacyc:4-hydroxyphenylacetate degradation: 1, 1
- kegg:C5-Branched dibasic acid metabolism: 1, 2
- metacyc:(R)-acetoin biosynthesis I: 1, 2
- metacyc:(R)-acetoin biosynthesis II: 1, 2
- metacyc:(S)-acetoin biosynthesis: 1, 2
- metacyc:Methanobacterium thermoautotrophicum biosynthetic metabolism: 1, 1
- metacyc:phosphopantothenate biosynthesis III: 1, 3
- metacyc:acetaldehyde biosynthesis I: 1, 1
- metacyc:pyruvate fermentation to ethanol II: 1, 1
- metacyc:bacterial bioluminescence: 1, 1
- metacyc:two-component alkanesulfonate monooxygenase: 1, 1
- kegg:Galactose metabolism: 1, 1
- metacyc:stachyose degradation: 1, 1
- metacyc:type I lipoteichoic acid biosynthesis (S. aureus): 1, 1
- metacyc:ferrichrome A biosynthesis: 1, 0
- kegg:Isoquinoline alkaloid biosynthesis: 1, 2
- metacyc:(S)-reticuline biosynthesis I: 1, 2
- metacyc:4-hydroxyphenylpyruvate biosynthesis: 1, 2
- metacyc:L-tyrosine degradation II: 1, 2
- metacyc:L-tyrosine degradation III: 1, 2
- metacyc:L-tyrosine degradation IV (to 4-methylphenol): 1, 2
- metacyc:atromentin biosynthesis: 1, 2
- metacyc:rosmarinic acid biosynthesis I: 1, 2
- metacyc:benzoyl-CoA degradation I (aerobic): 1, 2
- metacyc:4-amino-2-methyl-5-diphosphomethylpyrimidine biosynthesis: 1, 1
- metacyc:4-aminobutanoate degradation I: 1, 2
- metacyc:4-aminobutanoate degradation III: 1, 2
- metacyc:4-aminobutanoate degradation V: 1, 2
- metacyc:L-glutamate biosynthesis I: 1, 2
- metacyc:L-glutamine degradation II: 1, 2
- metacyc:L-carnitine degradation III: 1, 1
- metacyc:L-malate degradation II: 1, 1
- seed:Fructose utilization: 1, 1
- seed:Fructose utilization/Fructose1P to Fructose16BP: 1, 1
- seed:Fructose utilization/Fructose to Fructose6P: 1, 1
- metacyc:petrobactin biosynthesis: 1, 1
- metacyc:shikimate degradation I: 1, 1
- metacyc:shikimate degradation II: 1, 1
- metacyc:6-hydroxymethyl-dihydropterin diphosphate biosynthesis II (archaea): 1, 2
- metacyc:6-hydroxymethyl-dihydropterin diphosphate biosynthesis III (Chlamydia): 1, 2
- metacyc:L-asparagine biosynthesis I: 1, 1
- metacyc:dimethyl sulfide biosynthesis from methionine: 1, 1
- metacyc:phosphopantothenate biosynthesis II: 1, 1
- metacyc:L-isoleucine degradation II: 1, 1
- metacyc:glycerol degradation I: 1, 1
- seed:Aromatic amino acid degradation: 1, 1
- seed:Aromatic amino acid degradation/Homoprotocatechuate to Pyruvate and Succinate semialdehyde: 1, 1
- seed:Aromatic amino acid degradation/Phenylalanine to Tyrosine: 1, 1
- seed:Aromatic amino acid degradation/Tyrosine to Tyramine: 1, 1
- seed:One-carbon metabolism by tetrahydropterines: 1, 2
- seed:One-carbon metabolism by tetrahydropterines/MethyleneTHF to MethylTHF: 1, 2
- seed:One-carbon metabolism by tetrahydropterines/MethyleneTHF to Tetrahydrofolate: 1, 2
- seed:One-carbon metabolism by tetrahydropterines/Tetrahydrofolate and Formate to FormylTHF: 1, 2
- seed:One-carbon metabolism by tetrahydropterines/Tetrahydrofolate and Formate to MethyleneTHF: 1, 2
- metacyc:adenine and adenosine salvage V: 1, 1
- metacyc:purine ribonucleosides degradation: 1, 1
- metacyc:L-alanine biosynthesis II: 1, 0
- metacyc:L-alanine degradation III: 1, 0
- metacyc:L-arginine degradation IV (arginine decarboxylase/agmatine deiminase pathway): 1, 1
- metacyc:arginine dependent acid resistance: 1, 1
- metacyc:putrescine biosynthesis II: 1, 1
- metacyc:spermidine biosynthesis III: 1, 1
- metacyc:L-lysine degradation VII: 1, 0
- metacyc:pyridoxal 5'-phosphate salvage I: 1, 1
- metacyc:choline degradation I: 1, 1
- metacyc:choline degradation IV: 1, 1
- metacyc:glycine betaine biosynthesis I (Gram-negative bacteria): 1, 1
- metacyc:glycine betaine biosynthesis III (plants): 1, 1
- kegg:Fructose and mannose metabolism: 1, 1
- kegg:Inositol phosphate metabolism: 1, 1
- metacyc:sucrose degradation V (sucrose alpha-glucosidase): 1, 1
- seed:Inositol catabolism: 1, 1
- seed:Inositol catabolism/Inositol1P to Glucuronate: 1, 1
- seed:Inositol catabolism/Malonate semialdehyde to AcetylCoA: 1, 1
- metacyc:ferulate degradation: 1, 1
- metacyc:gallate biosynthesis: 1, 3
- metacyc:2,3-dihydroxybenzoate degradation: 1, 1
- metacyc:4-amino-3-hydroxybenzoate degradation: 1, 1
- metacyc:protocatechuate degradation III (para-cleavage pathway): 1, 1
- metacyc:pyruvate fermentation to acetate VI: 1, 2
- metacyc:putrescine biosynthesis III: 1, 1
- metacyc:superpathway of ornithine degradation: 1, 1
- metacyc:L-glutamate biosynthesis III: 1, 1
- metacyc:L-glutamate degradation IX (via 4-aminobutanoate): 1, 1
- seed:Respiratory dehydrogenases 1: 1, 1
- seed:Respiratory dehydrogenases 1/NADH ubiquinone oxidation: 1, 1
- metacyc:choline-O-sulfate degradation: 1, 1
- metacyc:L-methionine biosynthesis III: 1, 1
- metacyc:S-adenosyl-L-methionine cycle I: 1, 1
- metacyc:D-gluconate degradation: 1, 1
- metacyc:L-idonate degradation: 1, 1
- metacyc:sorbitol biosynthesis II: 1, 1
- seed:D-gluconate and ketogluconates metabolism: 1, 1
- seed:D-gluconate and ketogluconates metabolism/Dehydrogluconate to Phosphogluconate: 1, 1
- kegg:Atrazine degradation: 1, 3
- metacyc:urea degradation II: 1, 3
- seed:Urea decomposition: 1, 3
- seed:Urea decomposition/Urea to Ammonia: 1, 3
- metacyc:CMP-legionaminate biosynthesis I: 1, 1
- seed:Sialic Acid Metabolism: 1, 1
- seed:Sialic Acid Metabolism/Fructose6P to UDP N acetylglucosamine: 1, 1
- seed:Sialic Acid Metabolism/N acetylneuraminate to CMP N acetylneuraminate: 1, 1
- seed:Sialic Acid Metabolism/N acetylneuraminate to N acetylglucosamine6P: 1, 1
- seed:Sialic Acid Metabolism/UDP N acetylglucosamine to N acetylneuraminate: 1, 1
- metacyc:sulfate activation for sulfonation: 1, 2
- metacyc:sulfate reduction II (assimilatory): 1, 2
- metacyc:sulfate reduction IV (dissimilatory, to hydrogen sufide)): 1, 2
- metacyc:sulfate reduction V (dissimilatory, to thiosulfate): 1, 2
- metacyc:sulfite oxidation III: 1, 2
- kegg:Polycyclic aromatic hydrocarbon degradation: 1, 2
- metacyc:(3R)-linalool biosynthesis: 1, 1
- metacyc:(3S)-linalool biosynthesis: 1, 1
- metacyc:geranyl diphosphate biosynthesis: 1, 1
- metacyc:ipsdienol biosynthesis: 1, 1
- metacyc:linalool biosynthesis I: 1, 1
- metacyc:viridicatumtoxin biosynthesis: 1, 1
- metacyc:4-hydroxybenzoate biosynthesis IV: 1, 1
- metacyc:cob(II)yrinate a,c-diamide biosynthesis I (early cobalt insertion): 1, 1
- metacyc:caffeine degradation III (bacteria, via demethylation): 1, 2
- metacyc:theophylline degradation: 1, 2
- metacyc:L-lysine degradation I: 1, 0
- metacyc:aminopropylcadaverine biosynthesis: 1, 0
- metacyc:bisucaberin biosynthesis: 1, 0
- metacyc:desferrioxamine B biosynthesis: 1, 0
- metacyc:desferrioxamine E biosynthesis: 1, 0
- metacyc:lupanine biosynthesis: 1, 0
- metacyc:RXN-14047: 1, 2
- metacyc:adenine and adenosine salvage I: 1, 1
- metacyc:adenine and adenosine salvage II: 1, 1
- metacyc:UDP-N-acetyl-D-glucosamine biosynthesis II: 1, 1
- metacyc:spermidine biosynthesis I: 1, 0
- metacyc:L-methionine salvage from L-homocysteine: 1, 0
- metacyc:glycine betaine degradation II (mammalian): 1, 0
- metacyc:mevalonate degradation: 1, 1
- metacyc:L-cysteine biosynthesis VI (from L-methionine): 1, 2
- metacyc:D-arabinose degradation I: 1, 0
- metacyc:ethylene glycol degradation: 1, 0
- metacyc:thioredoxin pathway: 1, 2
- seed:Thioredoxin-disulfide reductase: 1, 2
- seed:Thioredoxin-disulfide reductase/Thioredoxin Reduction: 1, 2
- metacyc:creatinine degradation I: 1, 4
- metacyc:creatinine degradation II: 1, 4
- metacyc:ergothioneine biosynthesis I (bacteria): 1, 1
- metacyc:homoglutathione biosynthesis: 1, 1
- seed:Central meta-cleavage pathway of aromatic compound degradation: 1, 1
- seed:Central meta-cleavage pathway of aromatic compound degradation/Dihydroxycinnamate to Fumarate and Pyruvate: 1, 1
- seed:Central meta-cleavage pathway of aromatic compound degradation/Dihydroxyphenylpropanoate to Fumarate and Pyruvate: 1, 1
- seed:Central meta-cleavage pathway of aromatic compound degradation/Hydroxycinnamate to Dihydroxycinnamate: 1, 1
- seed:Central meta-cleavage pathway of aromatic compound degradation/Hydroxyphenylpropanoate to Dihydroxyphenylpropanoate: 1, 1
- metacyc:L-arginine degradation VII (arginase 3 pathway): 1, 3
- metacyc:L-ornithine degradation I (L-proline biosynthesis): 1, 3
- seed:Succinate dehydrogenase: 1, 4
- seed:Succinate dehydrogenase/FADH2 ubiquinone oxidation: 1, 4
- metacyc:superpathway of glycolysis, pyruvate dehydrogenase, TCA, and glyoxylate bypass: 1, 4
- metacyc:L-phenylalanine biosynthesis I: 1, 1
- metacyc:L-phenylalanine biosynthesis II: 1, 1
- metacyc:L-tyrosine biosynthesis II: 1, 1
- metacyc:L-tyrosine biosynthesis III: 1, 1
- metacyc:bacilysin biosynthesis: 1, 1
- metacyc:salinosporamide A biosynthesis: 1, 1
- metacyc:pyrimidine nucleobases salvage I: 1, 1
- metacyc:sulfoacetaldehyde degradation I: 1, 1
- metacyc:sulfolactate degradation II: 1, 1
- metacyc:2-heptyl-3-hydroxy-4(1H)-quinolone biosynthesis: 1, 2
- metacyc:4-hydroxy-2(1H)-quinolone biosynthesis: 1, 2
- metacyc:acridone alkaloid biosynthesis: 1, 2
- metacyc:fatty acid biosynthesis (plant mitochondria): 1, 1
- metacyc:methylgallate degradation: 1, 1
- metacyc:protocatechuate degradation I (meta-cleavage pathway): 1, 1
- metacyc:syringate degradation: 1, 1
- metacyc:L-arginine degradation VI (arginase 2 pathway): 1, 0
- metacyc:L-ornithine degradation II (Stickland reaction): 1, 0
- metacyc:L-proline degradation: 1, 0
- metacyc:PYRROLINECARBDEHYDROG-RXN: 1, 0
- metacyc:ethylene biosynthesis II (microbes): 1, 0
- metacyc:indolmycin biosynthesis: 1, 0
- metacyc:formate oxidation to CO2: 1, 7
- metacyc:oxalate degradation III: 1, 7
- seed:Formate hydrogenase: 1, 7
- seed:Formate hydrogenase/Formate dehydrogenase: 1, 7
- metacyc:D-galactose degradation I (Leloir pathway): 1, 1
- metacyc:D-galactose degradation V (Leloir pathway): 1, 1
- metacyc:glycogen biosynthesis I (from ADP-D-Glucose): 1, 1
- metacyc:glycogen degradation II: 1, 1
- metacyc:starch biosynthesis: 1, 1
- metacyc:starch degradation III: 1, 1
- metacyc:starch degradation V: 1, 1
- metacyc:streptomycin biosynthesis: 1, 1
- metacyc:sucrose degradation IV (sucrose phosphorylase): 1, 1
- metacyc:methanol oxidation to formaldehyde IV: 1, 3
- metacyc:superoxide radicals degradation: 1, 3
- metacyc:nucleoside and nucleotide degradation (archaea): 1, 0
- metacyc:pyrimidine ribonucleosides degradation: 1, 0
- rp pathway: 1, 0

Biomass reaction biomass: 5e-05 NADH + 0.21 L-proline + 0.035 putrescine + 6e-06 CoA + 0.136 UTP + 0.0005 ferroheme o + 0.09 L-histidine + 0.001 AMP + 0.428 L-leucine + 0.241 L-threonine + 0.229 L-asparagine + 0.0005 Phosphatidylglycerol (didodecanoyl, n-C12:0) + 0.402 L-valine + 45.5608 H2O + 5e-05 acetyl-CoA + 0.0005 Phosphatidylethanolamine (dioctadec-11-enoyl, n-C18:1) + 0.276 L-isoleucine + 0.0005 Phosphatidylethanolamine (didodecanoyl, n-C12:0) + 0.0247 dATP + 0.582 glycine + 45.7318 ATP + 0.0005 (R)-1,2-distearoylphosphatidylethanolamine zwitterion + 0.05 (6S)-5-methyl-5,6,7,8-tetrahydrofolate + 0.488 L-alanine + 0.0005 1,2-dihexadecanoyl-sn-glycero-3-phosphoethanolamine + 0.0005 1,2-dihexadecanoyl-sn-glycero-3-phospho-(1'-sn-glycerol) + 1e-05 FAD + 0.0254 dGTP + 0.0254 dCTP + 0.25 L-glutamine + 0.0247 dTTP + 0.229 L-aspartate + 0.0005 cyclopropane phosphatidylethanolamine (dihexadec-9,10-cyclo-anoyl, n-C16:0 cyclo) + 0.0005 cyclopropane phosphatidylethanolamine (dioctadec-11,12-cyclo-anoyl, n-C18:0 cyclo + 0.0005 cyclopropane phosphatidylglycerol (dihexadec-9,10-cyclo-anoyl, n-C16:0 cyclo) + 0.0005 cyclopropane phosphatidylglycerol (dioctadec-11,12-cyclo-anoyl, n-C18:0 cyclo) + 0.00013 NADP(+) + 0.203 GTP + 0.205 L-serine + 0.087 L-cysteine + 0.0004 NADPH + 0.146 L-methionine + 0.126 CTP + 0.281 L-arginine + 0.0005 1,2-di-(9Z-hexadecenoyl)-sn-glycero-3-phosphoethanolamine + 0.003 UDP-D-glucose + 0.0005 phosphatidylglycerol (dioctadecanoyl, n-C18:0) + 0.131 L-tyrosine + 0.326 L-lysine + 0.00215 NAD(+) + 0.0005 siroheme + 0.25 L-glutamate + 3e-06 succinyl-CoA + 0.054 L-tryptophan + 0.176 L-phenylalanine => Biomass + 45.5603 H(+) + 0.7302 diphosphate + 45.5608 ADP + 45.5628 phosphate